Mismatch repair - Chlamydia trachomatis A/HAR-13
KEGG pathway cta03430
Organism: Chlamydia trachomatis A/HAR-13 (Prokaryotes > Bacteria > Chlamydiota > Chlamydia)
Projected from a reference pathway through KEGG orthologs, so not all of it need apply to this organism.
Class: Genetic Information Processing > Replication and repair

Genes
* mutS (CTA_0862): MutS [K03555]
* mutL (CTA_0625): MutL [K03572]
* uvrD (CTA_0661): DNA helicase [K03657; EC 5.6.2.4]
* xseA (CTA_0356): exodeoxyribonuclease VII large subunit [K03601; EC 3.1.11.6]
* xseB (CTA_0357): exodeoxyribonuclease VII small subunit [K03602; EC 3.1.11.6]
* recJ (CTA_0488): RecJ [K07462; EC 3.1.-.-]
* ssb (CTA_0048): single-strand DNA binding protein [K03111]
* dnaE (CTA_0595): DNA polymerase III alpha subunit [K02337; EC 2.7.7.7]
* dnaN (CTA_0080): DNA polymerase III, beta chain [K02338; EC 2.7.7.7]
* dnaX_1 (CTA_0205): DNA polymerase III subunit gamma/tau [K02343; EC 2.7.7.7]
* dnaX_2 (CTA_0362): DNA polymerase III subunit gamma/tau [K02343; EC 2.7.7.7]
* CTA_0051: hypothetical protein [K02340; EC 2.7.7.7]
* dnaQ_1 (CTA_0283): DNA polymerase III, epsilon chain [K02342; EC 2.7.7.7]
* dnaQ_2 (CTA_0585): DNA polymerase III, epsilon chain [K02342; EC 2.7.7.7]
* dnlJ (CTA_0155): NAD-dependent DNA ligase [K01972; EC 6.5.1.2]
